Reactions with no subsystem in Komagataella phaffii GS115 (part 66 of 129)
Subsystem of modelPP_Glucoseoxidase (edkerk/pcSecYeastSpecies), a genome-scale metabolic model of Komagataella phaffii GS115. It holds 18094 reactions and 849 genes.

11599. PAS_chr2-1_0209 folding into c (PAS_chr2-1_0209_folding_c)
   PAS_chr2-1_0209_peptide => PAS_chr2-1_0209_folding  (cytoplasm)

11600. PAS_chr2-1_0209 Misfolding (PAS_chr2-1_0209_misfold_c)
   PAS_chr2-1_0209_folding => PAS_chr2-1_0209_misfolding  (cytoplasm)

11601. PAS_chr2-1_0209 Misfolding (PAS_chr2-1_0209_degradation_misfolding_c)
   PAS_chr2-1_0209_misfolding => PAS_chr2-1_0209_subunit  (cytoplasm)

11602. r_PAS_chr2-1_0209_subunit_degradation
   1006 H2O + 1006 ATP + PAS_chr2-1_0209_subunit => 1006 H+ + 1006 Phosphate + 32 L-Glutamine + 47 L-Glutamate + 1006 ADP + 19 L-Methionine + 68 L-Serine + 51 L-Alanine + 46 L-Aspartate + 42 Glycine + 43 L-Asparagine + 34 L-Arginine + 10 L-Tryptophan + 32 L-Phenylalanine + 50 L-Lysine + 35 L-Tyrosine + 34 L-Threonine + 13 L-Cysteine + 90 L-Leucine + 14 L-Histidine + 35 L-Valine + 27 L-Proline + 53 L-Isoleucine  (cytoplasm)

11603. PAS_chr2-1_0212_Post_translation_PSTA_sec_RAC_complex
   PAS_chr2-1_0212_peptide => PAS_chr2-1_0212_translocate_1  (cytoplasm)

11604. PAS_chr2-1_0212_Post_translation_PSTA_sec_Ssa1_Ydj1_Snl1_complex
   H2O + ATP + PAS_chr2-1_0212_translocate_1 => H+ + Phosphate + ADP + PAS_chr2-1_0212_translocate_2  (cytoplasm)

11605. PAS_chr2-1_0212_Post_translation_PSTA_sec_SEC61SEC63C_complex
   PAS_chr2-1_0212_translocate_2 => PAS_chr2-1_0212_translocate_3  (cytoplasm)

11606. PAS_chr2-1_0221 folding into c (PAS_chr2-1_0221_folding_c)
   PAS_chr2-1_0221_peptide => PAS_chr2-1_0221_folding  (cytoplasm)

11607. PAS_chr2-1_0221 Misfolding (PAS_chr2-1_0221_misfold_c)
   PAS_chr2-1_0221_folding => PAS_chr2-1_0221_misfolding  (cytoplasm)

11608. PAS_chr2-1_0221 Misfolding (PAS_chr2-1_0221_degradation_misfolding_c)
   PAS_chr2-1_0221_misfolding => PAS_chr2-1_0221_subunit  (cytoplasm)

11609. r_PAS_chr2-1_0221_subunit_degradation
   533 H2O + 533 ATP + PAS_chr2-1_0221_subunit => 533 H+ + 533 Phosphate + 9 L-Glutamine + 28 L-Glutamate + 533 ADP + 8 L-Methionine + 19 L-Serine + 32 L-Alanine + 26 L-Aspartate + 25 Glycine + 22 L-Asparagine + 11 L-Arginine + 7 L-Tryptophan + 23 L-Phenylalanine + 37 L-Lysine + 20 L-Tyrosine + 26 L-Threonine + 6 L-Cysteine + 44 L-Leucine + 8 L-Histidine + 18 L-Valine + 15 L-Proline + 27 L-Isoleucine  (cytoplasm)

11610. PAS_chr2-1_0223 folding into c (PAS_chr2-1_0223_folding_c)
   PAS_chr2-1_0223_peptide => PAS_chr2-1_0223_folding  (cytoplasm)

11611. PAS_chr2-1_0223 Misfolding (PAS_chr2-1_0223_misfold_c)
   PAS_chr2-1_0223_folding => PAS_chr2-1_0223_misfolding  (cytoplasm)

11612. PAS_chr2-1_0223 Misfolding (PAS_chr2-1_0223_degradation_misfolding_c)
   PAS_chr2-1_0223_misfolding => PAS_chr2-1_0223_subunit  (cytoplasm)

11613. r_PAS_chr2-1_0223_subunit_degradation
   93 H2O + 93 ATP + PAS_chr2-1_0223_subunit => 93 H+ + 93 Phosphate + L-Glutamine + 6 L-Glutamate + 93 ADP + 3 L-Methionine + 2 L-Serine + 2 L-Alanine + 7 L-Aspartate + 4 Glycine + L-Asparagine + 6 L-Arginine + L-Tryptophan + 3 L-Phenylalanine + 8 L-Lysine + 3 L-Tyrosine + L-Threonine + 4 L-Cysteine + 10 L-Leucine + L-Histidine + 5 L-Valine + 2 L-Proline + 3 L-Isoleucine  (cytoplasm)

11614. PAS_chr2-1_0224 folding into c (PAS_chr2-1_0224_folding_c)
   PAS_chr2-1_0224_peptide => PAS_chr2-1_0224_folding  (cytoplasm)

11615. PAS_chr2-1_0224 Misfolding (PAS_chr2-1_0224_misfold_c)
   PAS_chr2-1_0224_folding => PAS_chr2-1_0224_misfolding  (cytoplasm)

11616. PAS_chr2-1_0224 Misfolding (PAS_chr2-1_0224_degradation_misfolding_c)
   PAS_chr2-1_0224_misfolding => PAS_chr2-1_0224_subunit  (cytoplasm)

11617. r_PAS_chr2-1_0224_subunit_degradation
   422 H2O + 422 ATP + PAS_chr2-1_0224_subunit => 422 H+ + 422 Phosphate + 16 L-Glutamine + 18 L-Glutamate + 422 ADP + 6 L-Methionine + 25 L-Serine + 6 L-Alanine + 14 L-Aspartate + 13 Glycine + 25 L-Asparagine + 5 L-Arginine + L-Tryptophan + 16 L-Phenylalanine + 29 L-Lysine + 9 L-Tyrosine + 24 L-Threonine + 3 L-Cysteine + 46 L-Leucine + 9 L-Histidine + 19 L-Valine + 15 L-Proline + 27 L-Isoleucine  (cytoplasm)

11618. PAS_chr2-1_0235_Post_translation_PSTA_sec_RAC_complex
   PAS_chr2-1_0235_peptide => PAS_chr2-1_0235_translocate_1  (cytoplasm)

11619. PAS_chr2-1_0235_Post_translation_PSTA_sec_Ssa1_Ydj1_Snl1_complex
   H2O + ATP + PAS_chr2-1_0235_translocate_1 => H+ + Phosphate + ADP + PAS_chr2-1_0235_translocate_2  (cytoplasm)

11620. PAS_chr2-1_0235_Post_translation_PSTA_sec_SEC61SEC63C_complex
   PAS_chr2-1_0235_translocate_2 => PAS_chr2-1_0235_translocate_3  (cytoplasm)

11621. PAS_chr2-1_0246 folding into c (PAS_chr2-1_0246_folding_c)
   PAS_chr2-1_0246_peptide => PAS_chr2-1_0246_folding  (cytoplasm)

11622. PAS_chr2-1_0246 Misfolding (PAS_chr2-1_0246_misfold_c)
   PAS_chr2-1_0246_folding => PAS_chr2-1_0246_misfolding  (cytoplasm)

11623. PAS_chr2-1_0246 Misfolding (PAS_chr2-1_0246_degradation_misfolding_c)
   PAS_chr2-1_0246_misfolding => PAS_chr2-1_0246_subunit  (cytoplasm)

11624. r_PAS_chr2-1_0246_subunit_degradation
   501 H2O + 501 ATP + PAS_chr2-1_0246_subunit => 501 H+ + 501 Phosphate + 16 L-Glutamine + 27 L-Glutamate + 501 ADP + 3 L-Methionine + 26 L-Serine + 22 L-Alanine + 28 L-Aspartate + 14 Glycine + 23 L-Asparagine + 17 L-Arginine + 4 L-Tryptophan + 17 L-Phenylalanine + 28 L-Lysine + 16 L-Tyrosine + 23 L-Threonine + 46 L-Leucine + 7 L-Histidine + 33 L-Valine + 12 L-Proline + 25 L-Isoleucine  (cytoplasm)

11625. PAS_chr2-1_0256_Post_translation_PSTA_sec_RAC_complex
   PAS_chr2-1_0256_peptide => PAS_chr2-1_0256_translocate_1  (cytoplasm)

11626. PAS_chr2-1_0256_Post_translation_PSTA_sec_Ssa1_Ydj1_Snl1_complex
   H2O + ATP + PAS_chr2-1_0256_translocate_1 => H+ + Phosphate + ADP + PAS_chr2-1_0256_translocate_2  (cytoplasm)

11627. PAS_chr2-1_0256_Post_translation_PSTA_sec_SEC61SEC63C_complex
   PAS_chr2-1_0256_translocate_2 => PAS_chr2-1_0256_translocate_3  (cytoplasm)

11628. PAS_chr2-1_0257_Post_translation_PSTA_sec_RAC_complex
   PAS_chr2-1_0257_peptide => PAS_chr2-1_0257_translocate_1  (cytoplasm)

11629. PAS_chr2-1_0257_Post_translation_PSTA_sec_Ssa1_Ydj1_Snl1_complex
   H2O + ATP + PAS_chr2-1_0257_translocate_1 => H+ + Phosphate + ADP + PAS_chr2-1_0257_translocate_2  (cytoplasm)

11630. PAS_chr2-1_0257_Post_translation_PSTA_sec_SEC61SEC63C_complex
   PAS_chr2-1_0257_translocate_2 => PAS_chr2-1_0257_translocate_3  (cytoplasm)

11631. PAS_chr2-1_0263_Post_translation_PSTA_sec_RAC_complex
   PAS_chr2-1_0263_peptide => PAS_chr2-1_0263_translocate_1  (cytoplasm)

11632. PAS_chr2-1_0263_Post_translation_PSTA_sec_Ssa1_Ydj1_Snl1_complex
   H2O + ATP + PAS_chr2-1_0263_translocate_1 => H+ + Phosphate + ADP + PAS_chr2-1_0263_translocate_2  (cytoplasm)

11633. PAS_chr2-1_0263_Post_translation_PSTA_sec_SEC61SEC63C_complex
   PAS_chr2-1_0263_translocate_2 => PAS_chr2-1_0263_translocate_3  (cytoplasm)

11634. PAS_chr2-1_0269 folding into c (PAS_chr2-1_0269_folding_c)
   PAS_chr2-1_0269_peptide => PAS_chr2-1_0269_folding  (cytoplasm)

11635. PAS_chr2-1_0269 Misfolding (PAS_chr2-1_0269_misfold_c)
   PAS_chr2-1_0269_folding => PAS_chr2-1_0269_misfolding  (cytoplasm)

11636. PAS_chr2-1_0269 Misfolding (PAS_chr2-1_0269_degradation_misfolding_c)
   PAS_chr2-1_0269_misfolding => PAS_chr2-1_0269_subunit  (cytoplasm)

11637. r_PAS_chr2-1_0269_subunit_degradation
   652 H2O + 652 ATP + PAS_chr2-1_0269_subunit => 652 H+ + 652 Phosphate + 14 L-Glutamine + 30 L-Glutamate + 652 ADP + 8 L-Methionine + 42 L-Serine + 31 L-Alanine + 38 L-Aspartate + 25 Glycine + 25 L-Asparagine + 14 L-Arginine + 4 L-Tryptophan + 26 L-Phenylalanine + 37 L-Lysine + 20 L-Tyrosine + 42 L-Threonine + L-Cysteine + 43 L-Leucine + 8 L-Histidine + 38 L-Valine + 20 L-Proline + 37 L-Isoleucine  (cytoplasm)

11638. PAS_chr2-1_0273 folding into c (PAS_chr2-1_0273_folding_c)
   PAS_chr2-1_0273_peptide => PAS_chr2-1_0273_folding  (cytoplasm)

11639. PAS_chr2-1_0273 Misfolding (PAS_chr2-1_0273_misfold_c)
   PAS_chr2-1_0273_folding => PAS_chr2-1_0273_misfolding  (cytoplasm)

11640. PAS_chr2-1_0273 Misfolding (PAS_chr2-1_0273_degradation_misfolding_c)
   PAS_chr2-1_0273_misfolding => PAS_chr2-1_0273_subunit  (cytoplasm)

11641. r_PAS_chr2-1_0273_subunit_degradation
   393 H2O + 393 ATP + PAS_chr2-1_0273_subunit => 393 H+ + 393 Phosphate + 11 L-Glutamine + 19 L-Glutamate + 393 ADP + 7 L-Methionine + 24 L-Serine + 14 L-Alanine + 17 L-Aspartate + 20 Glycine + 18 L-Asparagine + 9 L-Arginine + 2 L-Tryptophan + 17 L-Phenylalanine + 15 L-Lysine + 12 L-Tyrosine + 16 L-Threonine + 5 L-Cysteine + 38 L-Leucine + 9 L-Histidine + 24 L-Valine + 12 L-Proline + 15 L-Isoleucine  (cytoplasm)

11642. PAS_chr2-1_0279_Post_translation_PSTA_sec_RAC_complex
   PAS_chr2-1_0279_peptide => PAS_chr2-1_0279_translocate_1  (cytoplasm)

11643. PAS_chr2-1_0279_Post_translation_PSTA_sec_Ssa1_Ydj1_Snl1_complex
   H2O + ATP + PAS_chr2-1_0279_translocate_1 => H+ + Phosphate + ADP + PAS_chr2-1_0279_translocate_2  (cytoplasm)

11644. PAS_chr2-1_0279_Post_translation_PSTA_sec_SEC61SEC63C_complex
   PAS_chr2-1_0279_translocate_2 => PAS_chr2-1_0279_translocate_3  (cytoplasm)

11645. PAS_chr2-1_0280_Post_translation_PSTA_sec_RAC_complex
   PAS_chr2-1_0280_peptide => PAS_chr2-1_0280_translocate_1  (cytoplasm)

11646. PAS_chr2-1_0280_Post_translation_PSTA_sec_Ssa1_Ydj1_Snl1_complex
   H2O + ATP + PAS_chr2-1_0280_translocate_1 => H+ + Phosphate + ADP + PAS_chr2-1_0280_translocate_2  (cytoplasm)

11647. PAS_chr2-1_0280_Post_translation_PSTA_sec_SEC61SEC63C_complex
   PAS_chr2-1_0280_translocate_2 => PAS_chr2-1_0280_translocate_3  (cytoplasm)

11648. PAS_chr2-1_0280_OG_EROG_Pmt2p_Pmt5p_Pmt1p_Pmt6p_Pmt4p_complex ER O-glycosylation (PAS_chr2-1_0280_OG_EROG_sec_Pmt2p_Pmt5p_Pmt1p_Pmt6p_Pmt4p_complex)
   Dolichyl phosphate D-mannose + PAS_chr2-1_0280 => Dolichyl phosphate + PAS_chr2-1_0280_OG_M1  (endoplasmic reticulum)

11649. PAS_chr2-1_0280_OG_M1_ERNG_NG_OSTC_complex ER N-glycosylation (PAS_chr2-1_0280_ERNG_NG_sec_OSTC_complex)
   2 (Glc)3(GlcNAc)2(Man)9(PP-Dol)1 + PAS_chr2-1_0280_OG_M1 => 2 Dolichyl phosphate + PAS_chr2-1_0280_OG_M1_G3M9  (endoplasmic reticulum)

11650. PAS_chr2-1_0280_OG_M1_ERNG_FLI_NG_Cwh41p_complex ER Glycan trimming I (PAS_chr2-1_0280_ERNG_FLI_NG_sec_Cwh41p_complex)
   2 H2O + PAS_chr2-1_0280_OG_M1_G3M9 => 2 D-Glucose + PAS_chr2-1_0280_OG_M1_G2M9  (endoplasmic reticulum)

11651. PAS_chr2-1_0280_OG_M1_ERNG_FLII_NG_Rot2p_complex ER Glycan trimming II (PAS_chr2-1_0280_ERNG_FLII_NG_sec_Rot2p_complex)
   2 H2O + PAS_chr2-1_0280_OG_M1_G2M9 => 2 D-Glucose + PAS_chr2-1_0280_OG_M1_G1M9  (endoplasmic reticulum)

11652. PAS_chr2-1_0280_OG_M1_ERNG_FLIII_NG_Rot2p_complex ER Glycan trimming III (PAS_chr2-1_0280_ERNG_FLIII_NG_sec_Rot2p_complex)
   2 H2O + PAS_chr2-1_0280_OG_M1_G1M9 => 2 D-Glucose + PAS_chr2-1_0280_OG_M1_M9  (endoplasmic reticulum)

11653. PAS_chr2-1_0280_OG_M1_ERNG_FLIV_NG_Mns1p_complex ER demanosylation I (PAS_chr2-1_0280_ERNG_FLIV_NG_sec_Mns1p_complex)
   2 H2O + PAS_chr2-1_0280_OG_M1_M9 => 2 D-Mannose + PAS_chr2-1_0280_OG_M1_M8  (endoplasmic reticulum)

11654. PAS_chr2-1_0280_OG_M1_M8_COPII_TransM_ERGL1B_sec_Sec12p_Sar1p_Sec23p_Sec24p_Bet1p_Bos1p_complex Pre budding complex forming for soluble proteins (PAS_chr2-1_0280_COPII_TransM_ERGL1B_sec_Sec12p_Sar1p_Sec23p_Sec24p_Bet1p_Bos1p_complex)
   H2O + GTP + PAS_chr2-1_0280_OG_M1_M8 => Phosphate + H+ + GDP + PAS_chr2-1_0280_OG_M1_M8_COP_coated  (endoplasmic reticulum)

11655. PAS_chr2-1_0280_OG_M1_M8_COPII_TransM_ERGL1B_sec_Sec12p_Sar1p_Shl23p_Lst1p_Bet1p_Bos1p_complex Pre budding complex forming for soluble proteins (PAS_chr2-1_0280_COPII_TransM_ERGL1B_sec_Sec12p_Sar1p_Shl23p_Lst1p_Bet1p_Bos1p_complex)
   H2O + GTP + PAS_chr2-1_0280_OG_M1_M8 => Phosphate + H+ + GDP + PAS_chr2-1_0280_OG_M1_M8_COP_coated  (endoplasmic reticulum)

11656. PAS chr2-1 0280 OG M1 M9 ERAD misfold sec Kar2p complex (PAS_chr2-1_0280_misfold_ERAD_sec_Kar2p_complex)
   37 ATP + 37 H2O + PAS_chr2-1_0280_OG_M1_M9 => 37 ADP + 37 Phosphate + 37 H+ + PAS_chr2-1_0280_OG_M1_M9_misf  (endoplasmic reticulum)

11657. PAS chr2-1 0280 OG M1 M9 ERAD2B (PAS_chr2-1_0280_ERAD2B)
   PAS_chr2-1_0280_OG_M1_M9_misf => PAS_chr2-1_0280_OG_M1_M9_misf_G1  (endoplasmic reticulum)

11658. PAS_chr2-1_0280_OG_M1_M9_ER demanosylation_s_ERAD3A_sec_Mns1p_complex (PAS_chr2-1_0280_ERAD3A_sec_Mns1p_complex)
   2 H2O + PAS_chr2-1_0280_OG_M1_M9_misf_G1 => 2 D-Mannose + PAS_chr2-1_0280_OG_M1_M9_misf_G2  (endoplasmic reticulum)

11659. PAS_chr2-1_0280_OG_M1_M9_ERNG_FL_NG_Htm1p_Pdi1P complex ER demanosylation (PAS_chr2-1_0280_ERAD4A_sec_Mnl1p_Pdi1p_complex)
   2 H2O + PAS_chr2-1_0280_OG_M1_M9_misf_G2 => 2 D-Mannose + PAS_chr2-1_0280_OG_M1_M9_misf_G3  (endoplasmic reticulum)

11660. PAS chr2-1 0280 OG M1 M9 GPImisfoldII (PAS_chr2-1_0280_ERAD5B)
   PAS_chr2-1_0280_OG_M1_M9_misf_G3 => PAS_chr2-1_0280_OG_M1_M9_misf_G4  (endoplasmic reticulum)

11661. PAS_chr2-1_0280_OG_M1_M9_Survaliancecplx formation of misfoled protein_Yos9p_Hrd3p_Hrd1p_Usa1p_Der1p (PAS_chr2-1_0280_ERADL_sec_Ubc6p_Ubc7p_Yos9p_Hrd1p_Hrd3p_Der1p_Usa1p_complex)
   PAS_chr2-1_0280_OG_M1_M9_misf_G4 => PAS_chr2-1_0280_OG_M1_M9_misf_G5  (endoplasmic reticulum)

11662. PAS chr2-1 0280 OG M1 M9 cycle accumulation (PAS_chr2-1_0280_cycle_accumulation)
   PAS_chr2-1_0280_OG_M1_M9_misf => PAS_chr2-1_0280_OG_M1_M9_misf2  (endoplasmic reticulum)

11663. PAS chr2-1 0280 OG M1 M9 cycle accumulation sec acc kar2p complex (PAS_chr2-1_0280_cycle_accumulation_sec_acc_Kar2p_complex)
   370 ATP + 370 H2O + PAS_chr2-1_0280_OG_M1_M9_misf2 => 370 ADP + 370 Phosphate + 370 H+ + PAS_chr2-1_0280_OG_M1_M9_misfolding_acc  (endoplasmic reticulum)

11664. PAS_chr2-1_0292 folding into c (PAS_chr2-1_0292_folding_c)
   PAS_chr2-1_0292_peptide => PAS_chr2-1_0292_folding  (cytoplasm)

11665. PAS_chr2-1_0292 Misfolding (PAS_chr2-1_0292_misfold_c)
   PAS_chr2-1_0292_folding => PAS_chr2-1_0292_misfolding  (cytoplasm)

11666. PAS_chr2-1_0292 Misfolding (PAS_chr2-1_0292_degradation_misfolding_c)
   PAS_chr2-1_0292_misfolding => PAS_chr2-1_0292_subunit  (cytoplasm)

11667. r_PAS_chr2-1_0292_subunit_degradation
   261 H2O + 261 ATP + PAS_chr2-1_0292_subunit => 261 H+ + 261 Phosphate + 13 L-Glutamine + 10 L-Glutamate + 261 ADP + 5 L-Methionine + 12 L-Serine + 12 L-Alanine + 9 L-Aspartate + 10 Glycine + 13 L-Asparagine + 3 L-Arginine + 2 L-Tryptophan + 7 L-Phenylalanine + 11 L-Lysine + 7 L-Tyrosine + 21 L-Threonine + 6 L-Cysteine + 14 L-Leucine + 6 L-Histidine + 15 L-Valine + 13 L-Proline + 13 L-Isoleucine  (cytoplasm)

11668. PAS_chr2-1_0303_Post_translation_PSTA_sec_RAC_complex
   PAS_chr2-1_0303_peptide => PAS_chr2-1_0303_translocate_1  (cytoplasm)

11669. PAS_chr2-1_0303_Post_translation_PSTA_sec_Ssa1_Ydj1_Snl1_complex
   H2O + ATP + PAS_chr2-1_0303_translocate_1 => H+ + Phosphate + ADP + PAS_chr2-1_0303_translocate_2  (cytoplasm)

11670. PAS_chr2-1_0303_Post_translation_PSTA_sec_SEC61SEC63C_complex
   PAS_chr2-1_0303_translocate_2 => PAS_chr2-1_0303_translocate_3  (cytoplasm)

11671. PAS_chr2-1_0307_Post_translation_PSTA_sec_RAC_complex
   PAS_chr2-1_0307_peptide => PAS_chr2-1_0307_translocate_1  (cytoplasm)

11672. PAS_chr2-1_0307_Post_translation_PSTA_sec_Ssa1_Ydj1_Snl1_complex
   H2O + ATP + PAS_chr2-1_0307_translocate_1 => H+ + Phosphate + ADP + PAS_chr2-1_0307_translocate_2  (cytoplasm)

11673. PAS_chr2-1_0307_Post_translation_PSTA_sec_SEC61SEC63C_complex
   PAS_chr2-1_0307_translocate_2 => PAS_chr2-1_0307_translocate_3  (cytoplasm)

11674. PAS_chr2-1_0307_ERNG_NG_OSTC_complex ER N-glycosylation (PAS_chr2-1_0307_ERNG_NG_sec_OSTC_complex)
   5 (Glc)3(GlcNAc)2(Man)9(PP-Dol)1 + PAS_chr2-1_0307 => 5 Dolichyl phosphate + PAS_chr2-1_0307_G3M9  (endoplasmic reticulum)

11675. PAS_chr2-1_0307_ERNG_FLI_NG_Cwh41p_complex ER Glycan trimming I (PAS_chr2-1_0307_ERNG_FLI_NG_sec_Cwh41p_complex)
   5 H2O + PAS_chr2-1_0307_G3M9 => 5 D-Glucose + PAS_chr2-1_0307_G2M9  (endoplasmic reticulum)

11676. PAS_chr2-1_0307_ERNG_FLII_NG_Rot2p_complex ER Glycan trimming II (PAS_chr2-1_0307_ERNG_FLII_NG_sec_Rot2p_complex)
   5 H2O + PAS_chr2-1_0307_G2M9 => 5 D-Glucose + PAS_chr2-1_0307_G1M9  (endoplasmic reticulum)

11677. PAS_chr2-1_0307_ERNG_FLIII_NG_Rot2p_complex ER Glycan trimming III (PAS_chr2-1_0307_ERNG_FLIII_NG_sec_Rot2p_complex)
   5 H2O + PAS_chr2-1_0307_G1M9 => 5 D-Glucose + PAS_chr2-1_0307_M9  (endoplasmic reticulum)

11678. PAS_chr2-1_0307_ERNG_FLIV_NG_Mns1p_complex ER demanosylation I (PAS_chr2-1_0307_ERNG_FLIV_NG_sec_Mns1p_complex)
   5 H2O + PAS_chr2-1_0307_M9 => 5 D-Mannose + PAS_chr2-1_0307_M8  (endoplasmic reticulum)

11679. PAS_chr2-1_0307_M8_s_COPII_normal_ERGL1A_sec_Sec12p_Sar1p_Sec23p_Sec24p_Erv29p_Bet1p_Bos1p_complex Pre budding complex forming for soluble proteins (PAS_chr2-1_0307_COPII_normal_ERGL1A_sec_Sec12p_Sar1p_Sec23p_Sec24p_Erv29p_Bet1p_Bos1p_complex)
   H2O + GTP + PAS_chr2-1_0307_M8 => Phosphate + H+ + GDP + PAS_chr2-1_0307_M8_COP_coated  (endoplasmic reticulum)

11680. PAS_chr2-1_0307_M8_s_COPII_normal_ERGL1A_sec_Sec12p_Sar1p_Shl23p_Lst1p_Erv29p_Bet1p_Bos1p_complex Pre budding complex forming for soluble proteins (PAS_chr2-1_0307_COPII_normal_ERGL1A_sec_Sec12p_Sar1p_Shl23p_Lst1p_Erv29p_Bet1p_Bos1p_complex)
   H2O + GTP + PAS_chr2-1_0307_M8 => Phosphate + H+ + GDP + PAS_chr2-1_0307_M8_COP_coated  (endoplasmic reticulum)

11681. PAS chr2-1 0307 M9 ERAD misfold sec Kar2p complex (PAS_chr2-1_0307_misfold_ERAD_sec_Kar2p_complex)
   20 ATP + 20 H2O + PAS_chr2-1_0307_M9 => 20 ADP + 20 Phosphate + 20 H+ + PAS_chr2-1_0307_M9_misf  (endoplasmic reticulum)

11682. PAS chr2-1 0307 M9 ERAD2B (PAS_chr2-1_0307_ERAD2B)
   PAS_chr2-1_0307_M9_misf => PAS_chr2-1_0307_M9_misf_G1  (endoplasmic reticulum)

11683. PAS_chr2-1_0307_M9_ER demanosylation_s_ERAD3A_sec_Mns1p_complex (PAS_chr2-1_0307_ERAD3A_sec_Mns1p_complex)
   5 H2O + PAS_chr2-1_0307_M9_misf_G1 => 5 D-Mannose + PAS_chr2-1_0307_M9_misf_G2  (endoplasmic reticulum)

11684. PAS_chr2-1_0307_M9_ERNG_FL_NG_Htm1p_Pdi1P complex ER demanosylation (PAS_chr2-1_0307_ERAD4A_sec_Mnl1p_Pdi1p_complex)
   5 H2O + PAS_chr2-1_0307_M9_misf_G2 => 5 D-Mannose + PAS_chr2-1_0307_M9_misf_G3  (endoplasmic reticulum)

11685. PAS chr2-1 0307 M9 GPImisfoldII (PAS_chr2-1_0307_ERAD5B)
   PAS_chr2-1_0307_M9_misf_G3 => PAS_chr2-1_0307_M9_misf_G4  (endoplasmic reticulum)

11686. PAS_chr2-1_0307_M9_Survaliancecplx formation of misfoled protein_Yos9p_Hrd3p_Hrd1p_Usa1p_Der1p (PAS_chr2-1_0307_ERADL_sec_Ubc6p_Ubc7p_Yos9p_Hrd1p_Hrd3p_Der1p_Usa1p_complex)
   PAS_chr2-1_0307_M9_misf_G4 => PAS_chr2-1_0307_M9_misf_G5  (endoplasmic reticulum)

11687. PAS chr2-1 0307 M9 cycle accumulation (PAS_chr2-1_0307_cycle_accumulation)
   PAS_chr2-1_0307_M9_misf => PAS_chr2-1_0307_M9_misf2  (endoplasmic reticulum)

11688. PAS chr2-1 0307 M9 cycle accumulation sec acc kar2p complex (PAS_chr2-1_0307_cycle_accumulation_sec_acc_Kar2p_complex)
   200 ATP + 200 H2O + PAS_chr2-1_0307_M9_misf2 => 200 ADP + 200 Phosphate + 200 H+ + PAS_chr2-1_0307_M9_misfolding_acc  (endoplasmic reticulum)

11689. PAS_chr2-1_0308 folding into c (PAS_chr2-1_0308_folding_c)
   PAS_chr2-1_0308_peptide => PAS_chr2-1_0308_folding  (cytoplasm)

11690. PAS_chr2-1_0308 Misfolding (PAS_chr2-1_0308_misfold_c)
   PAS_chr2-1_0308_folding => PAS_chr2-1_0308_misfolding  (cytoplasm)

11691. PAS_chr2-1_0308 Misfolding (PAS_chr2-1_0308_degradation_misfolding_c)
   PAS_chr2-1_0308_misfolding => PAS_chr2-1_0308_subunit  (cytoplasm)

11692. r_PAS_chr2-1_0308_subunit_degradation
   655 H2O + 655 ATP + PAS_chr2-1_0308_subunit => 655 H+ + 655 Phosphate + 15 L-Glutamine + 41 L-Glutamate + 655 ADP + 8 L-Methionine + 27 L-Serine + 27 L-Alanine + 33 L-Aspartate + 33 Glycine + 23 L-Asparagine + 24 L-Arginine + 5 L-Tryptophan + 26 L-Phenylalanine + 44 L-Lysine + 24 L-Tyrosine + 21 L-Threonine + 3 L-Cysteine + 44 L-Leucine + 12 L-Histidine + 35 L-Valine + 26 L-Proline + 34 L-Isoleucine  (cytoplasm)

11693. PAS_chr2-1_0311 folding into c (PAS_chr2-1_0311_folding_c)
   PAS_chr2-1_0311_peptide => PAS_chr2-1_0311_folding  (cytoplasm)

11694. PAS_chr2-1_0311 Misfolding (PAS_chr2-1_0311_misfold_c)
   PAS_chr2-1_0311_folding => PAS_chr2-1_0311_misfolding  (cytoplasm)

11695. PAS_chr2-1_0311 Misfolding (PAS_chr2-1_0311_degradation_misfolding_c)
   PAS_chr2-1_0311_misfolding => PAS_chr2-1_0311_subunit  (cytoplasm)

11696. r_PAS_chr2-1_0311_subunit_degradation
   1352 H2O + 1352 ATP + PAS_chr2-1_0311_subunit => 1352 H+ + 1352 Phosphate + 33 L-Glutamine + 71 L-Glutamate + 1352 ADP + 9 L-Methionine + 93 L-Serine + 59 L-Alanine + 69 L-Aspartate + 59 Glycine + 58 L-Asparagine + 49 L-Arginine + 6 L-Tryptophan + 63 L-Phenylalanine + 77 L-Lysine + 41 L-Tyrosine + 40 L-Threonine + 10 L-Cysteine + 106 L-Leucine + 21 L-Histidine + 61 L-Valine + 44 L-Proline + 72 L-Isoleucine  (cytoplasm)

11697. PAS_chr2-1_0313 folding into c (PAS_chr2-1_0313_folding_c)
   PAS_chr2-1_0313_peptide => PAS_chr2-1_0313_folding  (cytoplasm)

11698. PAS_chr2-1_0313 Misfolding (PAS_chr2-1_0313_misfold_c)
   PAS_chr2-1_0313_folding => PAS_chr2-1_0313_misfolding  (cytoplasm)

11699. PAS_chr2-1_0313 Misfolding (PAS_chr2-1_0313_degradation_misfolding_c)
   PAS_chr2-1_0313_misfolding => PAS_chr2-1_0313_subunit  (cytoplasm)

11700. r_PAS_chr2-1_0313_subunit_degradation
   468 H2O + 468 ATP + PAS_chr2-1_0313_subunit => 468 H+ + 468 Phosphate + 6 L-Glutamine + 20 L-Glutamate + 468 ADP + 5 L-Methionine + 21 L-Serine + 30 L-Alanine + 23 L-Aspartate + 28 Glycine + 14 L-Asparagine + 7 L-Arginine + 3 L-Tryptophan + 11 L-Phenylalanine + 29 L-Lysine + 8 L-Tyrosine + 28 L-Threonine + 8 L-Cysteine + 30 L-Leucine + 9 L-Histidine + 40 L-Valine + 16 L-Proline + 25 L-Isoleucine  (cytoplasm)

11701. PAS_chr2-1_0343 folding into c (PAS_chr2-1_0343_folding_c)
   PAS_chr2-1_0343_peptide => PAS_chr2-1_0343_folding  (cytoplasm)

11702. PAS_chr2-1_0343 Misfolding (PAS_chr2-1_0343_misfold_c)
   PAS_chr2-1_0343_folding => PAS_chr2-1_0343_misfolding  (cytoplasm)

11703. PAS_chr2-1_0343 Misfolding (PAS_chr2-1_0343_degradation_misfolding_c)
   PAS_chr2-1_0343_misfolding => PAS_chr2-1_0343_subunit  (cytoplasm)

11704. r_PAS_chr2-1_0343_subunit_degradation
   646 H2O + 646 ATP + PAS_chr2-1_0343_subunit => 646 H+ + 646 Phosphate + 10 L-Glutamine + 27 L-Glutamate + 646 ADP + 8 L-Methionine + 37 L-Serine + 31 L-Alanine + 38 L-Aspartate + 37 Glycine + 30 L-Asparagine + 15 L-Arginine + 5 L-Tryptophan + 26 L-Phenylalanine + 33 L-Lysine + 23 L-Tyrosine + 29 L-Threonine + 9 L-Cysteine + 43 L-Leucine + 17 L-Histidine + 32 L-Valine + 21 L-Proline + 27 L-Isoleucine  (cytoplasm)

11705. PAS_chr2-1_0346 folding into c (PAS_chr2-1_0346_folding_c)
   PAS_chr2-1_0346_peptide => PAS_chr2-1_0346_folding  (cytoplasm)

11706. PAS_chr2-1_0346 Misfolding (PAS_chr2-1_0346_misfold_c)
   PAS_chr2-1_0346_folding => PAS_chr2-1_0346_misfolding  (cytoplasm)

11707. PAS_chr2-1_0346 Misfolding (PAS_chr2-1_0346_degradation_misfolding_c)
   PAS_chr2-1_0346_misfolding => PAS_chr2-1_0346_subunit  (cytoplasm)

11708. r_PAS_chr2-1_0346_subunit_degradation
   967 H2O + 967 ATP + PAS_chr2-1_0346_subunit => 967 H+ + 967 Phosphate + 22 L-Glutamine + 52 L-Glutamate + 967 ADP + 8 L-Methionine + 55 L-Serine + 43 L-Alanine + 41 L-Aspartate + 44 Glycine + 46 L-Asparagine + 27 L-Arginine + 14 L-Tryptophan + 32 L-Phenylalanine + 56 L-Lysine + 34 L-Tyrosine + 40 L-Threonine + 13 L-Cysteine + 76 L-Leucine + 16 L-Histidine + 49 L-Valine + 35 L-Proline + 42 L-Isoleucine  (cytoplasm)

11709. PAS_chr2-1_0358 folding into c (PAS_chr2-1_0358_folding_c)
   PAS_chr2-1_0358_peptide => PAS_chr2-1_0358_folding  (cytoplasm)

11710. PAS_chr2-1_0358 Misfolding (PAS_chr2-1_0358_misfold_c)
   PAS_chr2-1_0358_folding => PAS_chr2-1_0358_misfolding  (cytoplasm)

11711. PAS_chr2-1_0358 Misfolding (PAS_chr2-1_0358_degradation_misfolding_c)
   PAS_chr2-1_0358_misfolding => PAS_chr2-1_0358_subunit  (cytoplasm)

11712. r_PAS_chr2-1_0358_subunit_degradation
   507 H2O + 507 ATP + PAS_chr2-1_0358_subunit => 507 H+ + 507 Phosphate + 14 L-Glutamine + 20 L-Glutamate + 507 ADP + 13 L-Methionine + 29 L-Serine + 26 L-Alanine + 25 L-Aspartate + 23 Glycine + 19 L-Asparagine + 17 L-Arginine + 2 L-Tryptophan + 12 L-Phenylalanine + 19 L-Lysine + 11 L-Tyrosine + 28 L-Threonine + 8 L-Cysteine + 44 L-Leucine + 9 L-Histidine + 27 L-Valine + 18 L-Proline + 27 L-Isoleucine  (cytoplasm)

11713. PAS_chr2-1_0360 folding into c (PAS_chr2-1_0360_folding_c)
   PAS_chr2-1_0360_peptide => PAS_chr2-1_0360_folding  (cytoplasm)

11714. PAS_chr2-1_0360 Misfolding (PAS_chr2-1_0360_misfold_c)
   PAS_chr2-1_0360_folding => PAS_chr2-1_0360_misfolding  (cytoplasm)

11715. PAS_chr2-1_0360 Misfolding (PAS_chr2-1_0360_degradation_misfolding_c)
   PAS_chr2-1_0360_misfolding => PAS_chr2-1_0360_subunit  (cytoplasm)

11716. r_PAS_chr2-1_0360_subunit_degradation
   474 H2O + 474 ATP + PAS_chr2-1_0360_subunit => 474 H+ + 474 Phosphate + 13 L-Glutamine + 23 L-Glutamate + 474 ADP + 3 L-Methionine + 35 L-Serine + 20 L-Alanine + 19 L-Aspartate + 29 Glycine + 14 L-Asparagine + 18 L-Arginine + 2 L-Tryptophan + 16 L-Phenylalanine + 21 L-Lysine + 12 L-Tyrosine + 17 L-Threonine + 4 L-Cysteine + 45 L-Leucine + 9 L-Histidine + 31 L-Valine + 14 L-Proline + 21 L-Isoleucine  (cytoplasm)

11717. PAS_chr2-1_0368 folding into c (PAS_chr2-1_0368_folding_c)
   PAS_chr2-1_0368_peptide => PAS_chr2-1_0368_folding  (cytoplasm)

11718. PAS_chr2-1_0368 Misfolding (PAS_chr2-1_0368_misfold_c)
   PAS_chr2-1_0368_folding => PAS_chr2-1_0368_misfolding  (cytoplasm)

11719. PAS_chr2-1_0368 Misfolding (PAS_chr2-1_0368_degradation_misfolding_c)
   PAS_chr2-1_0368_misfolding => PAS_chr2-1_0368_subunit  (cytoplasm)

11720. r_PAS_chr2-1_0368_subunit_degradation
   1017 H2O + 1017 ATP + PAS_chr2-1_0368_subunit => 1017 H+ + 1017 Phosphate + 23 L-Glutamine + 64 L-Glutamate + 1017 ADP + 16 L-Methionine + 46 L-Serine + 58 L-Alanine + 57 L-Aspartate + 61 Glycine + 24 L-Asparagine + 35 L-Arginine + 6 L-Tryptophan + 32 L-Phenylalanine + 65 L-Lysine + 17 L-Tyrosine + 48 L-Threonine + 10 L-Cysteine + 60 L-Leucine + 18 L-Histidine + 49 L-Valine + 38 L-Proline + 57 L-Isoleucine  (cytoplasm)

11721. PAS_chr2-1_0391 folding into c (PAS_chr2-1_0391_folding_c)
   PAS_chr2-1_0391_peptide => PAS_chr2-1_0391_folding  (cytoplasm)

11722. PAS_chr2-1_0391 Misfolding (PAS_chr2-1_0391_misfold_c)
   PAS_chr2-1_0391_folding => PAS_chr2-1_0391_misfolding  (cytoplasm)

11723. PAS_chr2-1_0391 Misfolding (PAS_chr2-1_0391_degradation_misfolding_c)
   PAS_chr2-1_0391_misfolding => PAS_chr2-1_0391_subunit  (cytoplasm)

11724. r_PAS_chr2-1_0391_subunit_degradation
   911 H2O + 911 ATP + PAS_chr2-1_0391_subunit => 911 H+ + 911 Phosphate + 23 L-Glutamine + 48 L-Glutamate + 911 ADP + 17 L-Methionine + 37 L-Serine + 40 L-Alanine + 39 L-Aspartate + 48 Glycine + 29 L-Asparagine + 29 L-Arginine + 17 L-Tryptophan + 34 L-Phenylalanine + 42 L-Lysine + 43 L-Tyrosine + 36 L-Threonine + 20 L-Cysteine + 63 L-Leucine + 17 L-Histidine + 44 L-Valine + 36 L-Proline + 40 L-Isoleucine  (cytoplasm)

11725. PAS_chr2-1_0402 folding into c (PAS_chr2-1_0402_folding_c)
   PAS_chr2-1_0402_peptide => PAS_chr2-1_0402_folding  (cytoplasm)

11726. PAS_chr2-1_0402 Misfolding (PAS_chr2-1_0402_misfold_c)
   PAS_chr2-1_0402_folding => PAS_chr2-1_0402_misfolding  (cytoplasm)

11727. PAS_chr2-1_0402 Misfolding (PAS_chr2-1_0402_degradation_misfolding_c)
   PAS_chr2-1_0402_misfolding => PAS_chr2-1_0402_subunit  (cytoplasm)

11728. r_PAS_chr2-1_0402_subunit_degradation
   1285 H2O + 1285 ATP + PAS_chr2-1_0402_subunit => 1285 H+ + 1285 Phosphate + 30 L-Glutamine + 68 L-Glutamate + 1285 ADP + 11 L-Methionine + 85 L-Serine + 72 L-Alanine + 59 L-Aspartate + 81 Glycine + 37 L-Asparagine + 53 L-Arginine + 11 L-Tryptophan + 39 L-Phenylalanine + 56 L-Lysine + 32 L-Tyrosine + 63 L-Threonine + 15 L-Cysteine + 80 L-Leucine + 19 L-Histidine + 73 L-Valine + 35 L-Proline + 71 L-Isoleucine  (cytoplasm)

11729. PAS_chr2-1_0409_Post_translation_PSTA_sec_RAC_complex
   PAS_chr2-1_0409_peptide => PAS_chr2-1_0409_translocate_1  (cytoplasm)

11730. PAS_chr2-1_0409_Post_translation_PSTA_sec_Ssa1_Ydj1_Snl1_complex
   H2O + ATP + PAS_chr2-1_0409_translocate_1 => H+ + Phosphate + ADP + PAS_chr2-1_0409_translocate_2  (cytoplasm)

11731. PAS_chr2-1_0409_Post_translation_PSTA_sec_SEC61SEC63C_complex
   PAS_chr2-1_0409_translocate_2 => PAS_chr2-1_0409_translocate_3  (cytoplasm)

11732. PAS_chr2-1_0415 folding into c (PAS_chr2-1_0415_folding_c)
   PAS_chr2-1_0415_peptide => PAS_chr2-1_0415_folding  (cytoplasm)

11733. PAS_chr2-1_0415 Misfolding (PAS_chr2-1_0415_misfold_c)
   PAS_chr2-1_0415_folding => PAS_chr2-1_0415_misfolding  (cytoplasm)

11734. PAS_chr2-1_0415 Misfolding (PAS_chr2-1_0415_degradation_misfolding_c)
   PAS_chr2-1_0415_misfolding => PAS_chr2-1_0415_subunit  (cytoplasm)

11735. r_PAS_chr2-1_0415_subunit_degradation
   742 H2O + 742 ATP + PAS_chr2-1_0415_subunit => 742 H+ + 742 Phosphate + 24 L-Glutamine + 35 L-Glutamate + 742 ADP + 8 L-Methionine + 47 L-Serine + 44 L-Alanine + 39 L-Aspartate + 32 Glycine + 28 L-Asparagine + 26 L-Arginine + 7 L-Tryptophan + 24 L-Phenylalanine + 37 L-Lysine + 19 L-Tyrosine + 25 L-Threonine + 10 L-Cysteine + 50 L-Leucine + 11 L-Histidine + 41 L-Valine + 31 L-Proline + 34 L-Isoleucine  (cytoplasm)

11736. PAS_chr2-1_0419_Post_translation_PSTA_sec_RAC_complex
   PAS_chr2-1_0419_peptide => PAS_chr2-1_0419_translocate_1  (cytoplasm)

11737. PAS_chr2-1_0419_Post_translation_PSTA_sec_Ssa1_Ydj1_Snl1_complex
   H2O + ATP + PAS_chr2-1_0419_translocate_1 => H+ + Phosphate + ADP + PAS_chr2-1_0419_translocate_2  (cytoplasm)

11738. PAS_chr2-1_0419_Post_translation_PSTA_sec_SEC61SEC63C_complex
   PAS_chr2-1_0419_translocate_2 => PAS_chr2-1_0419_translocate_3  (cytoplasm)

11739. PAS_chr2-1_0419_OG_EROG_Pmt2p_Pmt5p_Pmt1p_Pmt6p_Pmt4p_complex ER O-glycosylation (PAS_chr2-1_0419_OG_EROG_sec_Pmt2p_Pmt5p_Pmt1p_Pmt6p_Pmt4p_complex)
   Dolichyl phosphate D-mannose + PAS_chr2-1_0419 => Dolichyl phosphate + PAS_chr2-1_0419_OG_M1  (endoplasmic reticulum)

11740. PAS_chr2-1_0419_OG_M1_ERNG_NG_OSTC_complex ER N-glycosylation (PAS_chr2-1_0419_ERNG_NG_sec_OSTC_complex)
   2 (Glc)3(GlcNAc)2(Man)9(PP-Dol)1 + PAS_chr2-1_0419_OG_M1 => 2 Dolichyl phosphate + PAS_chr2-1_0419_OG_M1_G3M9  (endoplasmic reticulum)

11741. PAS_chr2-1_0419_OG_M1_ERNG_FLI_NG_Cwh41p_complex ER Glycan trimming I (PAS_chr2-1_0419_ERNG_FLI_NG_sec_Cwh41p_complex)
   2 H2O + PAS_chr2-1_0419_OG_M1_G3M9 => 2 D-Glucose + PAS_chr2-1_0419_OG_M1_G2M9  (endoplasmic reticulum)

11742. PAS_chr2-1_0419_OG_M1_ERNG_FLII_NG_Rot2p_complex ER Glycan trimming II (PAS_chr2-1_0419_ERNG_FLII_NG_sec_Rot2p_complex)
   2 H2O + PAS_chr2-1_0419_OG_M1_G2M9 => 2 D-Glucose + PAS_chr2-1_0419_OG_M1_G1M9  (endoplasmic reticulum)

11743. PAS_chr2-1_0419_OG_M1_ERNG_FLIII_NG_Rot2p_complex ER Glycan trimming III (PAS_chr2-1_0419_ERNG_FLIII_NG_sec_Rot2p_complex)
   2 H2O + PAS_chr2-1_0419_OG_M1_G1M9 => 2 D-Glucose + PAS_chr2-1_0419_OG_M1_M9  (endoplasmic reticulum)

11744. PAS_chr2-1_0419_OG_M1_ERNG_FLIV_NG_Mns1p_complex ER demanosylation I (PAS_chr2-1_0419_ERNG_FLIV_NG_sec_Mns1p_complex)
   2 H2O + PAS_chr2-1_0419_OG_M1_M9 => 2 D-Mannose + PAS_chr2-1_0419_OG_M1_M8  (endoplasmic reticulum)

11745. PAS_chr2-1_0419_OG_M1_M8_COPII_TransM_ERGL1B_sec_Sec12p_Sar1p_Sec23p_Sec24p_Bet1p_Bos1p_complex Pre budding complex forming for soluble proteins (PAS_chr2-1_0419_COPII_TransM_ERGL1B_sec_Sec12p_Sar1p_Sec23p_Sec24p_Bet1p_Bos1p_complex)
   H2O + GTP + PAS_chr2-1_0419_OG_M1_M8 => Phosphate + H+ + GDP + PAS_chr2-1_0419_OG_M1_M8_COP_coated  (endoplasmic reticulum)

11746. PAS_chr2-1_0419_OG_M1_M8_COPII_TransM_ERGL1B_sec_Sec12p_Sar1p_Shl23p_Lst1p_Bet1p_Bos1p_complex Pre budding complex forming for soluble proteins (PAS_chr2-1_0419_COPII_TransM_ERGL1B_sec_Sec12p_Sar1p_Shl23p_Lst1p_Bet1p_Bos1p_complex)
   H2O + GTP + PAS_chr2-1_0419_OG_M1_M8 => Phosphate + H+ + GDP + PAS_chr2-1_0419_OG_M1_M8_COP_coated  (endoplasmic reticulum)

11747. PAS chr2-1 0419 OG M1 M9 ERAD misfold sec Kar2p complex (PAS_chr2-1_0419_misfold_ERAD_sec_Kar2p_complex)
   9 ATP + 9 H2O + PAS_chr2-1_0419_OG_M1_M9 => 9 ADP + 9 Phosphate + 9 H+ + PAS_chr2-1_0419_OG_M1_M9_misf  (endoplasmic reticulum)

11748. PAS chr2-1 0419 OG M1 M9 ERAD2B (PAS_chr2-1_0419_ERAD2B)
   PAS_chr2-1_0419_OG_M1_M9_misf => PAS_chr2-1_0419_OG_M1_M9_misf_G1  (endoplasmic reticulum)

11749. PAS_chr2-1_0419_OG_M1_M9_ER demanosylation_s_ERAD3A_sec_Mns1p_complex (PAS_chr2-1_0419_ERAD3A_sec_Mns1p_complex)
   2 H2O + PAS_chr2-1_0419_OG_M1_M9_misf_G1 => 2 D-Mannose + PAS_chr2-1_0419_OG_M1_M9_misf_G2  (endoplasmic reticulum)

11750. PAS_chr2-1_0419_OG_M1_M9_ERNG_FL_NG_Htm1p_Pdi1P complex ER demanosylation (PAS_chr2-1_0419_ERAD4A_sec_Mnl1p_Pdi1p_complex)
   2 H2O + PAS_chr2-1_0419_OG_M1_M9_misf_G2 => 2 D-Mannose + PAS_chr2-1_0419_OG_M1_M9_misf_G3  (endoplasmic reticulum)

11751. PAS chr2-1 0419 OG M1 M9 GPImisfoldII (PAS_chr2-1_0419_ERAD5B)
   PAS_chr2-1_0419_OG_M1_M9_misf_G3 => PAS_chr2-1_0419_OG_M1_M9_misf_G4  (endoplasmic reticulum)

11752. PAS_chr2-1_0419_OG_M1_M9_Survaliancecplx formation of misfoled protein_Yos9p_Hrd3p_Hrd1p_Usa1p_Der1p (PAS_chr2-1_0419_ERADL_sec_Ubc6p_Ubc7p_Yos9p_Hrd1p_Hrd3p_Der1p_Usa1p_complex)
   PAS_chr2-1_0419_OG_M1_M9_misf_G4 => PAS_chr2-1_0419_OG_M1_M9_misf_G5  (endoplasmic reticulum)

11753. PAS chr2-1 0419 OG M1 M9 cycle accumulation (PAS_chr2-1_0419_cycle_accumulation)
   PAS_chr2-1_0419_OG_M1_M9_misf => PAS_chr2-1_0419_OG_M1_M9_misf2  (endoplasmic reticulum)

11754. PAS chr2-1 0419 OG M1 M9 cycle accumulation sec acc kar2p complex (PAS_chr2-1_0419_cycle_accumulation_sec_acc_Kar2p_complex)
   90 ATP + 90 H2O + PAS_chr2-1_0419_OG_M1_M9_misf2 => 90 ADP + 90 Phosphate + 90 H+ + PAS_chr2-1_0419_OG_M1_M9_misfolding_acc  (endoplasmic reticulum)

11755. PAS_chr2-1_0422 folding into c (PAS_chr2-1_0422_folding_c)
   PAS_chr2-1_0422_peptide => PAS_chr2-1_0422_folding  (cytoplasm)

11756. PAS_chr2-1_0422 Misfolding (PAS_chr2-1_0422_misfold_c)
   PAS_chr2-1_0422_folding => PAS_chr2-1_0422_misfolding  (cytoplasm)

11757. PAS_chr2-1_0422 Misfolding (PAS_chr2-1_0422_degradation_misfolding_c)
   PAS_chr2-1_0422_misfolding => PAS_chr2-1_0422_subunit  (cytoplasm)

11758. r_PAS_chr2-1_0422_subunit_degradation
   227 H2O + 227 ATP + PAS_chr2-1_0422_subunit => 227 H+ + 227 Phosphate + 6 L-Glutamine + 19 L-Glutamate + 227 ADP + 3 L-Methionine + 9 L-Serine + 6 L-Alanine + 16 L-Aspartate + 10 Glycine + 5 L-Asparagine + 11 L-Arginine + 2 L-Tryptophan + 9 L-Phenylalanine + 15 L-Lysine + 11 L-Tyrosine + 5 L-Threonine + L-Cysteine + 17 L-Leucine + 6 L-Histidine + 10 L-Valine + 6 L-Proline + 9 L-Isoleucine  (cytoplasm)

11759. PAS_chr2-1_0423_Post_translation_PSTA_sec_RAC_complex
   PAS_chr2-1_0423_peptide => PAS_chr2-1_0423_translocate_1  (cytoplasm)

11760. PAS_chr2-1_0423_Post_translation_PSTA_sec_Ssa1_Ydj1_Snl1_complex
   H2O + ATP + PAS_chr2-1_0423_translocate_1 => H+ + Phosphate + ADP + PAS_chr2-1_0423_translocate_2  (cytoplasm)

11761. PAS_chr2-1_0423_Post_translation_PSTA_sec_SEC61SEC63C_complex
   PAS_chr2-1_0423_translocate_2 => PAS_chr2-1_0423_translocate_3  (cytoplasm)

11762. PAS_chr2-1_0424 folding into c (PAS_chr2-1_0424_folding_c)
   PAS_chr2-1_0424_peptide => PAS_chr2-1_0424_folding  (cytoplasm)

11763. PAS_chr2-1_0424 Misfolding (PAS_chr2-1_0424_misfold_c)
   PAS_chr2-1_0424_folding => PAS_chr2-1_0424_misfolding  (cytoplasm)

11764. PAS_chr2-1_0424 Misfolding (PAS_chr2-1_0424_degradation_misfolding_c)
   PAS_chr2-1_0424_misfolding => PAS_chr2-1_0424_subunit  (cytoplasm)

11765. r_PAS_chr2-1_0424_subunit_degradation
   1281 H2O + 1281 ATP + PAS_chr2-1_0424_subunit => 1281 H+ + 1281 Phosphate + 38 L-Glutamine + 67 L-Glutamate + 1281 ADP + 18 L-Methionine + 76 L-Serine + 40 L-Alanine + 55 L-Aspartate + 56 Glycine + 75 L-Asparagine + 42 L-Arginine + 11 L-Tryptophan + 50 L-Phenylalanine + 78 L-Lysine + 43 L-Tyrosine + 55 L-Threonine + 13 L-Cysteine + 90 L-Leucine + 26 L-Histidine + 55 L-Valine + 27 L-Proline + 72 L-Isoleucine  (cytoplasm)

11766. PAS_chr2-1_0437 folding into c (PAS_chr2-1_0437_folding_c)
   PAS_chr2-1_0437_peptide => PAS_chr2-1_0437_folding  (cytoplasm)

11767. PAS_chr2-1_0437 Misfolding (PAS_chr2-1_0437_misfold_c)
   PAS_chr2-1_0437_folding => PAS_chr2-1_0437_misfolding  (cytoplasm)

11768. PAS_chr2-1_0437 Misfolding (PAS_chr2-1_0437_degradation_misfolding_c)
   PAS_chr2-1_0437_misfolding => PAS_chr2-1_0437_subunit  (cytoplasm)

11769. r_PAS_chr2-1_0437_subunit_degradation
   432 H2O + 432 ATP + PAS_chr2-1_0437_subunit => 432 H+ + 432 Phosphate + 5 L-Glutamine + 17 L-Glutamate + 432 ADP + 6 L-Methionine + 26 L-Serine + 31 L-Alanine + 20 L-Aspartate + 29 Glycine + 15 L-Asparagine + 10 L-Arginine + 3 L-Tryptophan + 11 L-Phenylalanine + 25 L-Lysine + 11 L-Tyrosine + 26 L-Threonine + 2 L-Cysteine + 20 L-Leucine + 5 L-Histidine + 37 L-Valine + 12 L-Proline + 23 L-Isoleucine  (cytoplasm)

11770. PAS_chr2-1_0453 folding into c (PAS_chr2-1_0453_folding_c)
   PAS_chr2-1_0453_peptide => PAS_chr2-1_0453_folding  (cytoplasm)

11771. PAS_chr2-1_0453 Misfolding (PAS_chr2-1_0453_misfold_c)
   PAS_chr2-1_0453_folding => PAS_chr2-1_0453_misfolding  (cytoplasm)

11772. PAS_chr2-1_0453 Misfolding (PAS_chr2-1_0453_degradation_misfolding_c)
   PAS_chr2-1_0453_misfolding => PAS_chr2-1_0453_subunit  (cytoplasm)

11773. r_PAS_chr2-1_0453_subunit_degradation
   643 H2O + 643 ATP + PAS_chr2-1_0453_subunit => 643 H+ + 643 Phosphate + 17 L-Glutamine + 28 L-Glutamate + 643 ADP + 12 L-Methionine + 41 L-Serine + 45 L-Alanine + 29 L-Aspartate + 40 Glycine + 24 L-Asparagine + 10 L-Arginine + 8 L-Tryptophan + 20 L-Phenylalanine + 36 L-Lysine + 16 L-Tyrosine + 27 L-Threonine + 6 L-Cysteine + 33 L-Leucine + 5 L-Histidine + 35 L-Valine + 23 L-Proline + 41 L-Isoleucine  (cytoplasm)

11774. PAS_chr2-1_0454 signal peptide recognition (PAS_chr2-1_0454_co_translation_TC_sec_SRPC_complex)
   PAS_chr2-1_0454_peptide => PAS_chr2-1_0454_translocate_1  (cytoplasm)

11775. PAS_chr2-1_0454 signal peptide recognition (PAS_chr2-1_0454_co_translation_TC_sec_SRC_complex)
   PAS_chr2-1_0454_translocate_1 => PAS_chr2-1_0454_translocate_2  (cytoplasm)

11776. Biding of PAS_chr2-1_0454-SRPC-SRC to the translocator SEC61C SRCPC and SRC dissociation (PAS_chr2-1_0454_co_translation_TC_sec_SEC61C_complex)
   2 H2O + 2 GTP + PAS_chr2-1_0454_translocate_2 => H+ + 2 Phosphate + 2 GDP + PAS_chr2-1_0454_translocate_3  (cytoplasm)